One subsystem of Salmonella_typhimurium_LT2_SEED_model (yw595/SEED), a genome-scale metabolic model of Salmonella enterica subsp. enterica serovar Typhimurium str. LT2: 8 reactions and 13 genes.
The model file names no subsystems; reactions are grouped by the subsystem or pathway that their identifiers have in BiGG, VMH, KEGG or MetaCyc, so a group may be only a fragment of its pathway.

- ATP + GSH + Spermidine -> ADP + Phosphate + H+ + Glutathionylspermidine in the cytosol. gamma-L-Glutamyl-L-cysteinyl-glycine:spermidine ligase (ADP-forming) (EC 6.3.1.9), encoded by peg.3030.
- H2O + Glutathionylspermidine <-> GSH + Spermidine in the cytosol. gamma-L-Glutamyl-L-cysteinyl-glycine:spermidine amidase (EC 3.5.1.78), encoded by peg.3030.
- H2O2 + 2 GSH -> 2 H2O + Oxidized glutathione in the cytosol. Glutathione:hydrogen-peroxide oxidoreductase (EC 1.11.1.9), encoded by peg.1298.
- NADP + 2 GSH <-> NADPH + H+ + Oxidized glutathione in the cytosol. glutathione:NADP+ oxidoreductase (EC 1.8.1.7), encoded by peg.3474.
- H2O + GSH <-> L-Glutamate + Cys-Gly in the cytosol. glutathione hydralase (periplasmic) (EC 2.3.2.2), encoded by peg.3428.
- ATP + L-Glutamate + L-Cysteine -> ADP + Phosphate + H+ + gamma-Glutamylcysteine in the cytosol. L-Glutamate:L-cysteine gamma-ligase (ADP-forming) (EC 6.3.2.2), encoded by peg.2721.
- ATP + Glycine + gamma-Glutamylcysteine -> ADP + Phosphate + GSH + H+ in the cytosol. gamma-L-Glutamyl-L-cysteine:glycine ligase (ADP-forming) (EC 6.3.2.3), encoded by peg.2987.
- H2O + Cys-Gly <-> Glycine + L-Cysteine in the cytosol. membrane alanyl aminopeptidase (EC 3.4.11.2), encoded by (peg.213) or (peg.2450) or (peg.811) or (peg.4340) or (peg.811) or (peg.4305) or (peg.305) or (peg.1024).

Subsystem: Glutathione metabolism